AGORA2 Campylobacter coli 2548: Vitamin B12 metabolism
Organism: Campylobacter coli 2548
9 reactions.

1. Cobinamide adenyltransferase, EC 2.5.1.17
   ATP + Cobinamide + H+ ⇌ Adenosyl cobinamide + triphosphate(5-)  (cytosol)

2. Adenosyl cobinamide kinase, EC 2.7.1.156
   Adenosyl cobinamide + ATP → Adenosyl cobinamide phosphate + ADP + H+  (cytosol)

3. Adenosyl cobinamide phosphate guanyltransferase, EC 2.7.1.156
   Adenosyl cobinamide phosphate + GTP + H+ → Adenosine-GDP-cobinamide + Diphosphate  (cytosol)

4. Adenosylcobalamin 5-phosphate synthase, EC 3.1.3.73
   Adenosine-GDP-cobinamide + N1-(alpha-D-ribosyl)-5,6-dimethylbenzimidazole → Adenosylcobalamin + GMP + H+  (cytosol)

5. protoporphyrinogen oxidase (anaerobic), EC 1.3.3.4
   3 Fumarate + Protoporphyrinogen IX → Protoporphyrin + 3 Succinate  (cytosol)

6. alpha-ribazole 5-phosphate phosphatase, EC 3.1.3.-
   N1-(5-Phospho-alpha-D-ribosyl)-5,6-dimethylbenzimidazole + H2O → phosphate + N1-(alpha-D-ribosyl)-5,6-dimethylbenzimidazole  (cytosol)

7. uroporphyrinogen methyltransferase, EC 2.1.1.107
   2 S-Adenosyl-L-methionine + Uroporphyrinogen III → 2 S-Adenosyl-L-homocysteine + dihydrosirohydrochlorin + H+  (cytosol)

8. sirohydrochlorin dehydrogenase (NAD), EC 1.3.1.76, 2.1.1.107
   dihydrosirohydrochlorin + NAD+ → H+ + NADH + sirohydrochlorin  (cytosol)

9. sirohydrochlorin ferrochelatase, EC 2.1.1.107, 1.3.1.76, 4.99.1.4
   Fe2+ + sirohydrochlorin → 3 H+ + Siroheme  (cytosol)